One subsystem of Path2Models BMID000000142468, a genome-scale metabolic model of Escherichia coli P12b: 1 reaction and 2 genes.
The model assigns no subsystems; reactions are grouped by the KEGG pathway of their KEGG reaction, so a group may be only a fragment of its pathway. Arrows are two-way because the pipeline did not curate directions.

reaction | equation | compartment | EC | gene rule | PMID
sedoheptulose-7-phosphate:D-glyceraldehyde-3-phosphate glycolaldehydetransferase | sedoheptulose 7-phosphate(2-) + 1-deoxy-1-imino-D-erythrose 4-phosphate <=> 3-amino-3-deoxy-D-fructose 6-phosphate + D-ribose 5-phosphate | intracellular | 2.2.1.-, 2.2.1.1 | P12B_c2567 or P12B_c3027 | -

Genes: P12B_c2567, P12B_c3027

Subsystem: Biosynthesis of ansamycins